Pantothenate and CoA biosynthesis in Levilactobacillus zymae
Subsystem of Lactobacillus zymae strain ACA-DC 3411 (Tjmoutinho/Lactobacillus), a genome-scale metabolic model of Levilactobacillus zymae. It holds 11 reactions and 7 genes.
The model file names no subsystems; reactions are grouped by the subsystem or pathway that their identifiers have in BiGG, VMH, KEGG or MetaCyc, so a group may be only a fragment of its pathway.

1. ATP:pantothenate 4'-phosphotransferase, EC 2.7.1.33
   ATP + PAN <=> ADP + H+ + 4-phosphopantothenate  (cytosol)
   Genes: (267363_._3_._peg_._1813 or 267363_._3_._peg_._1913) or (267363_._3_._peg_._1813 or 267363_._3_._peg_._1913)

2. (R)-4'-Phosphopantothenate:L-cysteine ligase, EC 6.3.2.5
   CTP + L-Cysteine + 4-phosphopantothenate => PPi + CMP + 2 H+ + (R)-4'-Phosphopantothenoyl-L-cysteine  (cytosol)
   Genes: 267363_._3_._peg_._1451

3. ATP:pantothenate 4'-phosphotransferase, EC 2.7.1.33
   ATP + N-Pantothenoylcysteine <=> ADP + H+ + (R)-4'-Phosphopantothenoyl-L-cysteine  (cytosol)
   Genes: 267363_._3_._peg_._1813 or 267363_._3_._peg_._1913

4. N-[(R)-4'-Phosphopantothenoyl]-L-cysteine carboxy-lyase, EC 4.1.1.36
   H+ + (R)-4'-Phosphopantothenoyl-L-cysteine => CO2 + Phosphopantetheine  (cytosol)
   Genes: 267363_._3_._peg_._1451 and 267363_._3_._peg_._1451

5. ATP:pantetheine-4'-phosphate adenylyltransferase, EC 2.7.7.3
   ATP + Phosphopantetheine <=> PPi + Dephospho-CoA  (cytosol)
   Genes: 267363_._3_._peg_._1047

6. ATP:dephospho-CoA 3'-phosphotransferase, EC 2.7.1.24
   ATP + Dephospho-CoA => ADP + CoA + H+  (cytosol)
   Genes: 267363_._3_._peg_._1523

7. ATP:pantothenate 4'-phosphotransferase, EC 2.7.1.33, 2.7.1.34
   ATP + Pantetheine <=> ADP + H+ + Phosphopantetheine  (cytosol)
   Genes: 267363_._3_._peg_._1813 or 267363_._3_._peg_._1913

8. (R)-4'-Phosphopantothenate:L-cysteine ligase, EC 6.3.2.5, 6.3.2.51
   ATP + L-Cysteine + 4-phosphopantothenate => PPi + AMP + 2 H+ + (R)-4'-Phosphopantothenoyl-L-cysteine  (cytosol)
   Genes: 267363_._3_._peg_._1451

9. (R)-Pantoate:NADP+ 2-oxidoreductase, EC 1.1.1.169
   NADP + Pantoate <=> NADPH + H+ + 2-Dehydropantoate  (cytosol)
   Genes: 267363_._3_._peg_._2267 or 267363_._3_._peg_._2267

10. 5,10-Methylenetetrahydrofolate:3-methyl-2-oxobutanoate hydroxymethyltransferase, EC 2.1.2.11
   H2O + 3-Methyl-2-oxobutanoate + 5-10-Methylenetetrahydrofolate <=> Tetrahydrofolate + 2-Dehydropantoate  (cytosol)
   Genes: 267363_._3_._peg_._1413

11. CoA:apo-[acyl-carrier-protein] pantetheinephosphotransferase, EC 2.7.8.-, 2.7.8.7
   CoA + apo-ACP => Adenosine 3-5-bisphosphate + ACP  (cytosol)